One subsystem of output (mishakula-group/BioEMMA_article), a genome-scale metabolic model of an organism or community that the file does not name: 35 reactions and 8 genes.

reaction | equation | compartment | EC | gene rule | PMID
pyruvate:thiamin diphosphate acetaldehydetransferase (decarboxylating) | H+ + Pyruvate + TPP -> CO2 + 2-Hydroxyethyl-ThPP | cytosol | 2.2.1.6 | (BJKHBEAE_00532 or BJKHBEAE_01571 or BJKHBEAE_02105 or BJKHBEAE_03840) and BJKHBEAE_01572 | -
Butanoate:CoA ligase (AMP-forming) | ATP + CoA + Butyrate -> PPi + H+ + AMP + Butyryl-CoA | cytosol | 6.2.1.2, 6.2.1.3 | BJKHBEAE_00184 or BJKHBEAE_00287 or BJKHBEAE_01531 | -
Palmitate:CoA ligase (AMP-forming) | ATP + CoA + Palmitate -> PPi + H+ + AMP + Palmitoyl-CoA | cytosol | 6.2.1.2, 6.2.1.3 | BJKHBEAE_00184 or BJKHBEAE_00287 or BJKHBEAE_01531 | -
FACOAL140(ISO) | ATP + CoA + fa1 -> PPi + AMP + fa1coa | cytosol | 6.2.1.2, 6.2.1.3 | BJKHBEAE_00184 or BJKHBEAE_00287 or BJKHBEAE_01531 | -
FACOAL150(anteiso) | ATP + CoA + fa4 -> PPi + AMP + fa4coa | cytosol | 6.2.1.2, 6.2.1.3 | BJKHBEAE_00184 or BJKHBEAE_00287 or BJKHBEAE_01531 | -
FACOAL150(ISO) | ATP + CoA + fa3 -> PPi + AMP + fa3coa | cytosol | 6.2.1.2, 6.2.1.3 | BJKHBEAE_00184 or BJKHBEAE_00287 or BJKHBEAE_01531 | -
FACOAL160(ISO) | ATP + CoA + fa6 -> PPi + AMP + fa6coa | cytosol | 6.2.1.2, 6.2.1.3 | BJKHBEAE_00184 or BJKHBEAE_00287 or BJKHBEAE_01531 | -
FACOAL170(anteiso) | ATP + CoA + fa12 -> PPi + AMP + fa12coa | cytosol | 6.2.1.2, 6.2.1.3 | BJKHBEAE_00184 or BJKHBEAE_00287 or BJKHBEAE_01531 | -
FACOAL170(ISO) | ATP + CoA + fa11 -> PPi + AMP + fa11coa | cytosol | 6.2.1.2, 6.2.1.3 | BJKHBEAE_00184 or BJKHBEAE_00287 or BJKHBEAE_01531 | -
acyl-coenzyme A ligase | ATP + CoA + Myristic acid -> PPi + H+ + AMP + Myristoyl-CoA | cytosol | 6.2.1.2, 6.2.1.3 | BJKHBEAE_00184 or BJKHBEAE_00287 or BJKHBEAE_01531 | -
fatty-acid-CoA ligase (decanoate transport via vectoral Co-A coupling) | ATP [cytosol] + CoA [cytosol] + H+ [extracellular space] + Decanoate [extracellular space] -> PPi [cytosol] + 2 H+ [cytosol] + AMP [cytosol] + Decanoyl-CoA [cytosol] | several | 6.2.1.2, 6.2.1.3 | BJKHBEAE_00184 or BJKHBEAE_00287 or BJKHBEAE_01531 | -
fatty-acid-CoA ligase (dodecanoate transport via vectoral Co-A coupling) | ATP [cytosol] + CoA [cytosol] + H+ [extracellular space] + ddca [extracellular space] -> PPi [cytosol] + 2 H+ [cytosol] + AMP [cytosol] + Lauroyl-CoA [cytosol] | several | 6.2.1.2, 6.2.1.3 | BJKHBEAE_00184 or BJKHBEAE_00287 or BJKHBEAE_01531 | -
fatty-acid-CoA ligase (tetradecanoate transport via vectoral Co-A coupling) | ATP [cytosol] + CoA [cytosol] + H+ [extracellular space] + Myristic acid [extracellular space] -> PPi [cytosol] + 2 H+ [cytosol] + AMP [cytosol] + Myristoyl-CoA [cytosol] | several | 6.2.1.2, 6.2.1.3 | BJKHBEAE_00184 or BJKHBEAE_00287 or BJKHBEAE_01531 | -
fatty-acid-CoA ligase (tetradecenoate transport via vectoral Co-A coupling) | ATP [cytosol] + CoA [cytosol] + H+ [extracellular space] + tetradecenoate [extracellular space] -> PPi [cytosol] + H+ [cytosol] + AMP [cytosol] + Tetradecenoyl-CoA [cytosol] | several | 6.2.1.2, 6.2.1.3 | BJKHBEAE_00184 or BJKHBEAE_00287 or BJKHBEAE_01531 | -
fatty-acid-CoA ligase (hexadecanoate transport via vectoral Co-A coupling) | ATP [cytosol] + CoA [cytosol] + H+ [extracellular space] + Palmitate [extracellular space] -> PPi [cytosol] + 2 H+ [cytosol] + AMP [cytosol] + Palmitoyl-CoA [cytosol] | several | 6.2.1.2, 6.2.1.3 | BJKHBEAE_00184 or BJKHBEAE_00287 or BJKHBEAE_01531 | -
fatty-acid-CoA ligase (hexadecenoate transport via vectoral Co-A coupling) | ATP [cytosol] + CoA [cytosol] + H+ [extracellular space] + hexadecenoate [extracellular space] -> PPi [cytosol] + H+ [cytosol] + AMP [cytosol] + Hexadecenoyl-CoA [cytosol] | several | 6.2.1.2, 6.2.1.3 | BJKHBEAE_00184 or BJKHBEAE_00287 or BJKHBEAE_01531 | -
fatty-acid-CoA ligase (octadecanoate transport via vectoral Co-A coupling) | ATP [cytosol] + CoA [cytosol] + H+ [extracellular space] + ocdca [extracellular space] -> PPi [cytosol] + 2 H+ [cytosol] + AMP [cytosol] + strcoa [cytosol] | several | 6.2.1.2, 6.2.1.3 | BJKHBEAE_00184 or BJKHBEAE_00287 or BJKHBEAE_01531 | -
fatty-acid-CoA ligase (octadecenoate transport via vectoral Co-A coupling) | ATP [cytosol] + CoA [cytosol] + H+ [extracellular space] + octadecenoate [extracellular space] -> PPi [cytosol] + H+ [cytosol] + AMP [cytosol] + Octadecenoyl-CoA [cytosol] | several | 6.2.1.2, 6.2.1.3 | BJKHBEAE_00184 or BJKHBEAE_00287 or BJKHBEAE_01531 | -
fatty-acid-CoA ligase (hexanoate transport via vectoral Co-A coupling) | ATP [cytosol] + CoA [cytosol] + H+ [extracellular space] + Hexanoate [extracellular space] -> PPi [cytosol] + 2 H+ [cytosol] + AMP [cytosol] + Hexanoyl-CoA [cytosol] | several | 6.2.1.2, 6.2.1.3 | BJKHBEAE_00184 or BJKHBEAE_00287 or BJKHBEAE_01531 | -
fatty-acid-CoA ligase (octanoate transport via vectoral Co-A coupling) | ATP [cytosol] + CoA [cytosol] + H+ [extracellular space] + octanoate [extracellular space] -> PPi [cytosol] + 2 H+ [cytosol] + AMP [cytosol] + Octanoyl-CoA [cytosol] | several | 6.2.1.2, 6.2.1.3 | BJKHBEAE_00184 or BJKHBEAE_00287 or BJKHBEAE_01531 | -
octanoyl-CoA ligase | ATP + CoA + octanoate -> PPi + H+ + AMP + Octanoyl-CoA | cytosol | 6.2.1.2, 6.2.1.3 | BJKHBEAE_00184 or BJKHBEAE_00287 or BJKHBEAE_01531 | -
fatty-acid--CoA ligase (octadecynoate) | ATP + CoA + octadecynoate -> PPi + AMP + Octadecynoyl-CoA | cytosol | 6.2.1.2, 6.2.1.3 | BJKHBEAE_00184 or BJKHBEAE_00287 or BJKHBEAE_01531 | -
acyl-coenzyme A ligase | ATP + CoA + ocdca -> PPi + H+ + AMP + strcoa | cytosol | 6.2.1.2, 6.2.1.3 | BJKHBEAE_00184 or BJKHBEAE_00287 or BJKHBEAE_01531 | -
acyl-coenzyme A ligase | ATP + CoA + ddca -> PPi + H+ + AMP + Lauroyl-CoA | cytosol | 6.2.1.2, 6.2.1.3 | BJKHBEAE_00184 or BJKHBEAE_00287 or BJKHBEAE_01531 | -
fatty-acid--CoA ligase (decanoate), peroxisomal | ATP + CoA + Decanoate -> PPi + H+ + AMP + Decanoyl-CoA | cytosol | 6.2.1.2, 6.2.1.3 | BJKHBEAE_00184 or BJKHBEAE_00287 or BJKHBEAE_01531 | -
fatty-acid--CoA ligase (Iso-C16:1) | ATP + CoA + Fatty acid (Iso-C16:1) <-> PPi + H+ + AMP + Iso-C16:1 CoA | cytosol | 6.2.1.2, 6.2.1.3 | BJKHBEAE_00184 or BJKHBEAE_00287 or BJKHBEAE_01531 | -
fatty-acid--CoA ligase (anteiso-C17:1) | ATP + CoA + Fatty acid (Anteiso-C17:1) <-> PPi + H+ + AMP + Anteiso-C17:1 CoA | cytosol | 6.2.1.2, 6.2.1.3 | BJKHBEAE_00184 or BJKHBEAE_00287 or BJKHBEAE_01531 | -
fatty-acid--CoA ligase (Iso-C17:1) | ATP + CoA + Fatty acid (Iso-C17:1) <-> PPi + H+ + AMP + Iso-C17:1 CoA | cytosol | 6.2.1.2, 6.2.1.3 | BJKHBEAE_00184 or BJKHBEAE_00287 or BJKHBEAE_01531 | -
fatty-acid--CoA ligase (Iso-C14:0) | ATP + CoA + fa1 -> PPi + AMP + Iso-C14:0 CoA | cytosol | 6.2.1.2, 6.2.1.3 | BJKHBEAE_00184 or BJKHBEAE_00287 or BJKHBEAE_01531 | -
fatty-acid--CoA ligase (anteiso-C15:0) | ATP + CoA + fa4 -> PPi + AMP + Anteiso-C15:0 CoA | cytosol | 6.2.1.2, 6.2.1.3 | BJKHBEAE_00184 or BJKHBEAE_00287 or BJKHBEAE_01531 | -
fatty-acid--CoA ligase (Iso-C15:0) | ATP + CoA + fa3 -> PPi + AMP + Iso-C15:0 CoA | cytosol | 6.2.1.2, 6.2.1.3 | BJKHBEAE_00184 or BJKHBEAE_00287 or BJKHBEAE_01531 | -
fatty-acid--CoA ligase (Iso-C16:0) | ATP + CoA + fa6 -> PPi + AMP + Iso-C16:0 CoA | cytosol | 6.2.1.2, 6.2.1.3 | BJKHBEAE_00184 or BJKHBEAE_00287 or BJKHBEAE_01531 | -
fatty-acid--CoA ligase (Iso-C17:0) | ATP + CoA + fa11 -> PPi + AMP + Iso-C17:0 CoA | cytosol | 6.2.1.2, 6.2.1.3 | BJKHBEAE_00184 or BJKHBEAE_00287 or BJKHBEAE_01531 | -
acyl coa transferase (c18:1(c9)) | ATP + CoA + Oleate -> PPi + H+ + AMP + cis-octadec-9-enoyl-coa | cytosol | 6.2.1.2, 6.2.1.3 | BJKHBEAE_00184 or BJKHBEAE_00287 or BJKHBEAE_01531 | -
4-Methyl-2-oxopentanoate decarboxylase | H+ + 4MOP -> CO2 + 3-Methylbutanal | cytosol | 4.1.1.72 | - | -

Subsystem: long chain fatty acid ester synthesis (engineered)